One subsystem of C_beijerinckii_791 (DriesClose/Validation-PaRMMoSaHN), a genome-scale metabolic model of an organism or community that the file does not name: 23 reactions and 12 genes.

reaction | equation | compartment | EC | gene rule | PMID
L-serine ammonia-lyase | L-Serine → Pyruvate + NH3 | cytosol | 4.3.1.17, 4.2.1.13 | HFBJIN_22905 and HFBJIN_22910 | -
pyruvate:pyruvate acetaldehydetransferase (decarboxylating) | H+ + 2 Pyruvate → CO2 + ALCTT | cytosol | 2.2.1.6, 4.1.3.18 | HFBJIN_01255 and (HFBJIN_01280 or HFBJIN_13655 or HFBJIN_14085 or HFBJIN_14845) | -
2-Acetolactate pyruvate-lyase (carboxylating) | ALCTT + TPP ⇌ Pyruvate + 2-Hydroxyethyl-ThPP | cytosol | 2.2.1.6, 4.1.3.18 | HFBJIN_01255 and (HFBJIN_01280 or HFBJIN_13655 or HFBJIN_14085 or HFBJIN_14845) | -
pyruvate:thiamin diphosphate acetaldehydetransferase (decarboxylating) | H+ + Pyruvate + TPP → CO2 + 2-Hydroxyethyl-ThPP | cytosol | 2.2.1.6, 4.1.3.18 | HFBJIN_01255 and (HFBJIN_01280 or HFBJIN_13655 or HFBJIN_14085 or HFBJIN_14845) | -
(S)-2-Aceto-2-hydroxybutanoate pyruvate-lyase (carboxylating) | 2-Hydroxyethyl-ThPP + 2-Oxobutyrate ⇌ TPP + 2-Aceto-2-hydroxybutanoate | cytosol | 2.2.1.6, 4.1.3.18 | HFBJIN_01255 and (HFBJIN_01280 or HFBJIN_13655 or HFBJIN_14085 or HFBJIN_14845) | -
(S)-2-Acetolactate pyruvate-lyase (carboxylating) | TPP + (2S)-2-hydroxy-2-methyl-3-oxobutanoate ⇌ Pyruvate + 2-Hydroxyethyl-ThPP | cytosol | 2.2.1.6, 4.1.3.18 | HFBJIN_01255 and (HFBJIN_01280 or HFBJIN_13655 or HFBJIN_14085 or HFBJIN_14845) | -
pyruvate:2-oxobutanoate acetaldehydetransferase (decarboxylating) | H+ + Pyruvate + 2-Oxobutyrate → CO2 + 2-Aceto-2-hydroxybutanoate | cytosol | 2.2.1.6, 4.1.3.18 | HFBJIN_01255 and (HFBJIN_01280 or HFBJIN_13655 or HFBJIN_14085 or HFBJIN_14845) | -
(S)-2-Aceto-2-hydroxybutanoate:NADP+ oxidoreductase (isomerizing) | 2-Aceto-2-hydroxybutanoate ⇌ (R)-3-Hydroxy-3-methyl-2-oxopentanoate | cytosol | 1.1.1.86, 1.1.1.89 | HFBJIN_01285 | -
(R)-2,3-Dihydroxy-3-methylpentanoate:NADP+ oxidoreductase (isomerizing) | NADP + 2,3-Dihydroxy-3-methylvalerate ⇌ H+ + NADPH + (R)-3-Hydroxy-3-methyl-2-oxopentanoate | cytosol | 1.1.1.86, 1.1.1.89 | HFBJIN_01285 | -
ketol-acid reductoisomerase (2-Acetolactate) | H+ + NADPH + 2-Aceto-2-hydroxybutanoate ⇌ NADP + 2,3-Dihydroxy-3-methylvalerate | cytosol | 1.1.1.86, 1.1.1.89 | HFBJIN_01285 | -
(R)-2,3-Dihydroxy-3-methylpentanoate hydro-lyase | 2,3-Dihydroxy-3-methylvalerate → H2O + 3MOP | cytosol | 4.2.1.9 | HFBJIN_08160 or HFBJIN_20810 | -
L-Isoleucine:2-oxoglutarate aminotransferase | 2-Oxoglutarate + L-Isoleucine ⇌ L-Glutamate + 3MOP | cytosol | 2.6.1.42 | HFBJIN_05660 | -
L-Leucine:2-oxoglutarate aminotransferase | 2-Oxoglutarate + L-Leucine ⇌ L-Glutamate + 4MOP | cytosol | 2.6.1.42 | HFBJIN_05660 | -
L-Valine:2-oxoglutarate aminotransferase | 2-Oxoglutarate + L-Valine ⇌ L-Glutamate + 3-Methyl-2-oxobutanoate | cytosol | 2.6.1.42 | HFBJIN_05660 | -
dihydroxy-acid dehydratase (2,3-dihydroxy-3-methylpentanoate) | 2,3-Dihydroxy-3-methylvalerate → H2O + (R)-2-Oxo-3-methylpentanoate | cytosol | 4.2.1.9 | HFBJIN_08160 or HFBJIN_20810 | -
pyruvate:pyruvate acetaldehydetransferase (decarboxylating) | H+ + 2 Pyruvate → CO2 + (2S)-2-hydroxy-2-methyl-3-oxobutanoate | cytosol | 2.2.1.6, 4.1.3.18 | HFBJIN_01255 and (HFBJIN_01280 or HFBJIN_13655 or HFBJIN_14085 or HFBJIN_14845) | -
(R)-2,3-Dihydroxy-3-methylbutanoate:NADP+ oxidoreductase (isomerizing) | NADP + (2R)-2,3-dihydroxy-3-methylbutanoate ⇌ H+ + NADPH + (2S)-2-hydroxy-2-methyl-3-oxobutanoate | cytosol | 1.1.1.86, 1.1.1.89 | HFBJIN_01285 | -
(S)-2-Acetolactate methylmutase | (2S)-2-hydroxy-2-methyl-3-oxobutanoate ⇌ 2-Oxo-3-hydroxyisovalerate | cytosol | 1.1.1.86, 1.1.1.89 | HFBJIN_01285 | -
(R)-2,3-Dihydroxy-3-methylbutanoate:NADP+ oxidoreductase (isomerizing) | NADP + 2,3-Dihydroxy-isovalerate ⇌ H+ + NADPH + 2-Oxo-3-hydroxyisovalerate | cytosol | 1.1.1.86, 1.1.1.89 | HFBJIN_01285 | -
2,3-Dihydroxy-3-methylbutanoate:NADP+ oxidoreductase (isomerizing) | H+ + ALCTT + NADPH → NADP + 2,3-Dihydroxy-isovalerate | cytosol | 1.1.1.86, 1.1.1.89 | HFBJIN_01285 | -
2,3-Dihydroxy-3-methylbutanoate hydro-lyase | 2,3-Dihydroxy-isovalerate → H2O + 3-Methyl-2-oxobutanoate | cytosol | 4.2.1.9 | HFBJIN_08160 or HFBJIN_20810 | -
L-threonine ammonia-lyase (2-oxobutanoate-forming) | L-Threonine → NH3 + 2-Oxobutyrate | cytosol | 4.3.1.19, 4.2.1.16 | HFBJIN_08455 | -
(R)-2,3-Dihydroxy-3-methylbutanoate hydro-lyase | (2R)-2,3-dihydroxy-3-methylbutanoate → H2O + 3-Methyl-2-oxobutanoate | cytosol | 4.2.1.9 | HFBJIN_08160 or HFBJIN_20810 | -

Genes: HFBJIN_01255, HFBJIN_01280, HFBJIN_13655, HFBJIN_14085, HFBJIN_14845, HFBJIN_22905, HFBJIN_22910, HFBJIN_08455, HFBJIN_05660, HFBJIN_08160, HFBJIN_20810, HFBJIN_01285

Subsystem: L-isoleucine biosynthesis I (from threonine)